Cardiolipin Biosynthesis CL(10:0/a-13:0/i-20:0/a-25:0) (PW181264)

Organism: Homo sapiens
Category: Metabolic

Summary:
Cardiolipin (CL) is an important component of the inner mitochondrial membrane where it constitutes about 20% of the total lipid composition. It is essential for the optimal function of numerous enzymes that are involved in mitochondrial energy metabolism (Wikipedia). Cardiolipin biosynthesis occurs mainly in the mitochondria, but there also exists an alternative synthesis route for CDP-diacylglycerol that takes place in the endoplasmic reticulum. This second route may supplement this pathway. All membrane-localized enzymes are coloured dark green in the image. First, dihydroxyacetone phosphate (or glycerone phosphate) from glycolysis is used by the cytosolic enzyme glycerol-3-phosphate dehydrogenase [NAD(+)] to synthesize sn-glycerol 3-phosphate. Second, the mitochondrial outer membrane enzyme glycerol-3-phosphate acyltransferase esterifies an acyl-group to the sn-1 position of sn-glycerol 3-phosphate to form 1-acyl-sn-glycerol 3-phosphate (lysophosphatidic acid or LPA). Third, the enzyme 1-acyl-sn-glycerol-3-phosphate acyltransferase converts LPA into phosphatidic acid (PA or 1,2-diacyl-sn-glycerol 3-phosphate) by esterifying an acyl-group to the sn-2 position of the glycerol backbone. PA is then transferred to the inner mitochondrial membrane to continue cardiolipin synthesis. Fourth, magnesium-dependent phosphatidate cytidylyltransferase catalyzes the conversion of PA into CDP-diacylglycerol. Fifth, CDP-diacylglycerol--glycerol-3-phosphate 3-phosphatidyltransferase synthesizes phosphatidylglycerophosphate (PGP). Sixth, phosphatidylglycerophosphatase and protein-tyrosine phosphatase dephosphorylates PGP to form phosphatidylglycerol (PG). Last, cardiolipin synthase catalyzes the synthesis of cardiolipin by transferring a phosphatidyl group from a second CDP-diacylglycerol to PG. It requires a divalent metal cation cofactor.

Proteins:
Glycerol-3-phosphate dehydrogenase [NAD(+)], cytoplasmic (GPD1, P21695); 1-Acyl-sn-glycerol-3-phosphate acyltransferase epsilon (AGPAT5, Q9NUQ2); Phosphatidate cytidylyltransferase 2 (CDS2, O95674); CDP-diacylglycerol--glycerol-3-phosphate 3-phosphatidyltransferase, mitochondrial (PGS1, Q32NB8); Phosphatidylglycerophosphatase and protein-tyrosine phosphatase 1 (PTPMT1, Q8WUK0); Cardiolipin synthase (CRLS1, Q9UJA2); Glycerol-3-phosphate acyltransferase

Genes in the diagram:
GPAM

Metabolites:
Anteisotridecanoyl-CoA; CDP-DG(i-20:0/a-25:0); Coenzyme A; Cytidine monophosphate; Cytidine triphosphate; Decanoyl-CoA; Dihydroxyacetone phosphate; Glycerol 3-phosphate; Hydrogen Ion; LysoPA(10:0/0:0); NAD; NADH; PA(10:0/a-13:0); PG(16:0/16:0); Phosphate; Pyrophosphate; Water

Reactions among these elements:
1. Dihydroxyacetone phosphate + NADH => Glycerol 3-phosphate + NAD; catalysed by Glycerol-3-phosphate dehydrogenase [NAD(+)], cytoplasmic (GPD1)
2. Decanoyl-CoA + Glycerol 3-phosphate => Coenzyme A + LysoPA(10:0/0:0); catalysed by Glycerol-3-phosphate acyltransferase (GPAM), glycerol-3-phosphate acyltransferase
3. LysoPA(10:0/0:0) + Anteisotridecanoyl-CoA => Coenzyme A + PA(10:0/a-13:0); catalysed by 1-Acyl-sn-glycerol-3-phosphate acyltransferase epsilon

References:
PMID 16678169, PMID 21173190, PMID 22409430, PMID 18238778, PMID 16460752